# Caprolactam degradation - Aeromonas hydrophila subsp. hydrophila ATCC 7966
KEGG pathway aha00930
Organism: Aeromonas hydrophila subsp. hydrophila ATCC 7966 (Prokaryotes > Bacteria > other Gammaproteobacteria > Aeromonas)
Derived from the reference map by orthology, which does not show that the pathway is active here.
Class: Metabolism > Xenobiotics biodegradation and metabolism

Reactions
* 5-Carboxy-2-pentenoyl-CoA => (3S)-3-Hydroxyadipyl-CoA. 5-Carboxy-2-pentenoyl-CoA + H2O <=> (3S)-3-Hydroxyadipyl-CoA (R06942, EC 4.2.1.17). Catalysed by 3-hydroxyacyl-CoA dehydrogenase / enoyl-CoA hydratase / 3-hydroxybutyryl-CoA epimerase: fadJ (AHA_2154); 3-hydroxyacyl-CoA dehydrogenase / enoyl-CoA hydratase / 3-hydroxybutyryl-CoA epimerase / enoyl-CoA isomerase: fadB (AHA_0139).
* (3S)-3-Hydroxyadipyl-CoA => 3-Oxoadipyl-CoA. (3S)-3-Hydroxyadipyl-CoA + NAD+ <=> 3-Oxoadipyl-CoA + NADH + H+ (R06941, EC 1.1.1.35). Catalysed by 3-hydroxyacyl-CoA dehydrogenase / enoyl-CoA hydratase / 3-hydroxybutyryl-CoA epimerase: fadJ; 3-hydroxyacyl-CoA dehydrogenase / enoyl-CoA hydratase / 3-hydroxybutyryl-CoA epimerase / enoyl-CoA isomerase: fadB.
